Pathway: Glycolysis / Gluconeogenesis - Clostridium acetobutylicum ATCC 824
KEGG pathway cac00010
Organism: Clostridium acetobutylicum ATCC 824 (Prokaryotes > Bacteria > Clostridia > Clostridium)
Derived from the reference map by orthology, which does not show that the pathway is active here.
Class: Metabolism > Carbohydrate metabolism

## Glycolysis (Embden-Meyerhof pathway), glucose => pyruvate (module M00001, complete in this genome)
1. alpha-D-Glucose => alpha-D-Glucose 6-phosphate. ATP + alpha-D-Glucose <=> ADP + alpha-D-Glucose 6-phosphate (R01786, EC 2.7.1.2). Catalysed by glucokinase: glcK (CA_C2613).
2. alpha-D-Glucose 6-phosphate <=> D-Fructose 6-phosphate (R13199, EC 5.3.1.9). Catalysed by glucose-6-phosphate isomerase: pgi (CA_C2680).
3. D-Fructose 6-phosphate => D-Fructose 1,6-bisphosphate. ATP + D-Fructose 6-phosphate <=> ADP + D-Fructose 1,6-bisphosphate (R00756, EC 2.7.1.11). Catalysed by 6-phosphofructokinase 1: pfkA (CA_C0517).
4. D-Fructose 1,6-bisphosphate <=> Glycerone phosphate + D-Glyceraldehyde 3-phosphate (R01068, EC 4.1.2.13). Catalysed by fructose-bisphosphate aldolase, class I: alf (CA_P0064); fructose-bisphosphate aldolase, class II: CA_C0827.
5. Glycerone phosphate <=> D-Glyceraldehyde 3-phosphate. D-Glyceraldehyde 3-phosphate <=> Glycerone phosphate (R01015, EC 5.3.1.1). Catalysed by triosephosphate isomerase (TIM): tpiA (CA_C0711).
6. D-Glyceraldehyde 3-phosphate <=> 3-Phospho-D-glyceroyl phosphate. D-Glyceraldehyde 3-phosphate + Orthophosphate + NAD+ <=> 3-Phospho-D-glyceroyl phosphate + NADH + H+ (R01061, EC 1.2.1.12). Catalysed by glyceraldehyde 3-phosphate dehydrogenase (phosphorylating): gapC (CA_C0709).
7. 3-Phospho-D-glyceroyl phosphate <=> 3-Phospho-D-glycerate. ATP + 3-Phospho-D-glycerate <=> ADP + 3-Phospho-D-glyceroyl phosphate (R01512, EC 2.7.2.3). Catalysed by phosphoglycerate kinase: pgk (CA_C0710).
8. 3-Phospho-D-glycerate <=> 2-Phospho-D-glycerate. 2-Phospho-D-glycerate <=> 3-Phospho-D-glycerate (R01518, EC 5.4.2.11, 5.4.2.12). Catalysed by 2,3-bisphosphoglycerate-dependent phosphoglycerate mutase: gpmA (CA_C2741); 2,3-bisphosphoglycerate-independent phosphoglycerate mutase: pgm (CA_C0712).
9. 2-Phospho-D-glycerate <=> Phosphoenolpyruvate. 2-Phospho-D-glycerate <=> Phosphoenolpyruvate + H2O (R00658, EC 4.2.1.11). Catalysed by enolase 1/2/3: eno (CA_C0713).
10. Phosphoenolpyruvate => Pyruvate. ATP + Pyruvate <=> ADP + Phosphoenolpyruvate (R00200, EC 2.7.1.40). Catalysed by pyruvate kinase: pykA (CA_C0518), pykA (CA_C1036).

## Further reactions
  D-Fructose 1,6-bisphosphate => D-Fructose 6-phosphate. D-Fructose 1,6-bisphosphate + H2O <=> D-Fructose 6-phosphate + Orthophosphate (R00762, EC 3.1.3.11). Catalysed by fructose-1,6-bisphosphatase II: glpX (CA_C1088); fructose-1,6-bisphosphatase III: CA_C1572.
  Pyruvate <=> Acetyl-CoA. 2 Reduced ferredoxin + Acetyl-CoA + CO2 + 2 H+ <=> 2 Oxidized ferredoxin + Pyruvate + CoA (R01196, EC 1.2.7.1, 1.2.7.11). Catalysed by 2-oxoglutarate/2-oxoacid ferredoxin oxidoreductase subunit alpha: CA_C2459; 2-oxoglutarate/2-oxoacid ferredoxin oxidoreductase subunit beta: CA_C2458; pyruvate-ferredoxin/flavodoxin oxidoreductase: CA_C2499, CA_C2229.
  alpha-D-Glucose <=> beta-D-Glucose (R01602, EC 5.1.3.3). Catalysed by aldose 1-epimerase: galM (CA_C1349), CA_C0697.
  beta-D-Glucose => beta-D-Glucose 6-phosphate. ATP + beta-D-Glucose <=> ADP + beta-D-Glucose 6-phosphate (R01600, EC 2.7.1.2). Catalysed by glucokinase: glcK.
  alpha-D-Glucose 6-phosphate <=> beta-D-Glucose 6-phosphate (R02739, EC 5.3.1.9). Catalysed by glucose-6-phosphate isomerase: pgi.
  alpha-D-Glucose 6-phosphate <=> beta-D-Fructose 6-phosphate (R02740, EC 5.3.1.9). Catalysed by glucose-6-phosphate isomerase: pgi.
  D-Glyceraldehyde 3-phosphate => 3-Phospho-D-glycerate. D-Glyceraldehyde 3-phosphate + NADP+ + H2O <=> 3-Phospho-D-glycerate + NADPH + H+ (R01058, EC 1.2.1.9). Catalysed by glyceraldehyde-3-phosphate dehydrogenase (NADP+): CA_C3657.
  Pyruvate <=> Phosphoenolpyruvate. ATP + Pyruvate + H2O <=> AMP + Phosphoenolpyruvate + Orthophosphate (R00199, EC 2.7.9.2). Catalysed by pyruvate, water dikinase: CA_C0797, CA_C0801.
  (S)-Lactate <=> Pyruvate. (S)-Lactate + NAD+ <=> Pyruvate + NADH + H+ (R00703, EC 1.1.1.27). Catalysed by L-lactate dehydrogenase: ldh (CA_C0267), CA_C3552.
  Ethanol <=> Acetaldehyde. Ethanol + NAD+ <=> Acetaldehyde + NADH + H+ (R00754, EC 1.1.1.1). Catalysed by S-(hydroxymethyl)glutathione dehydrogenase / alcohol dehydrogenase: CA_C3375; acetaldehyde dehydrogenase / alcohol dehydrogenase: adhe (CA_P0035), adhe1 (CA_P0162).
  D-Glucose 1-phosphate <=> alpha-D-Glucose 6-phosphate (R00959, EC 5.4.2.2). Catalysed by phosphoglucomutase: CA_C2337.
  D-Glucose => alpha-D-Glucose 6-phosphate. Protein N(pi)-phospho-L-histidine + D-Glucose <=> Protein histidine + alpha-D-Glucose 6-phosphate (R02738, EC 2.7.1.199). Catalysed by sugar PTS system EIIA component: CA_C3427, CA_C2995, CA_C1354; glucose PTS system EIICBA or EIICB component: CA_C0570.
  Salicin => Salicin 6-phosphate. Protein N(pi)-phospho-L-histidine + Salicin <=> Protein histidine + Salicin 6-phosphate (R04394, EC 2.7.1.-). Catalysed by sugar PTS system EIIA component: CA_C3427, CA_C2995, CA_C1354.
  Salicin 6-phosphate => beta-D-Glucose 6-phosphate. Salicin 6-phosphate + H2O <=> Salicyl alcohol + beta-D-Glucose 6-phosphate (R05134, EC 3.2.1.86). Catalysed by 6-phospho-beta-glucosidase: CA_C0743, CA_C1408, CA_C1084, bglA (CA_C1405), bgla (CA_P0010), CA_C0385.
  Arbutin => Arbutin 6-phosphate. Protein N(pi)-phospho-L-histidine + Arbutin <=> Protein histidine + Arbutin 6-phosphate (R05132, EC 2.7.1.-). Catalysed by sugar PTS system EIIA component: CA_C3427, CA_C2995, CA_C1354.
  Arbutin 6-phosphate => beta-D-Glucose 6-phosphate. Arbutin 6-phosphate + H2O <=> Hydroquinone + beta-D-Glucose 6-phosphate (R05133, EC 3.2.1.86). Catalysed by 6-phospho-beta-glucosidase: CA_C0743, CA_C1408, CA_C1084, bglA, bgla, CA_C0385.

## Modules complete in this genome
  Glycolysis, core module involving three-carbon compounds (M00002)
  Glycolysis (Embden-Meyerhof pathway), glucose => pyruvate (M00001)
  Pyruvate oxidation, pyruvate => acetyl-CoA (M00307)
